A KEGG organism pathway
Organism: Mycobacterium tuberculosis KZN 605 (Prokaryotes > Bacteria > Actinomycetota > Mycobacterium)
Projected from a reference pathway through KEGG orthologs, so not all of it need apply to this organism.

Reaction sequence 1
(1) Triacylglycerol => 1,2-Diacyl-sn-glycerol. Triacylglycerol + H2O <=> 1,2-Diacyl-sn-glycerol + Fatty acid (R02250, EC 3.1.1.3). Catalysed by triacylglycerol lipase: TBXG_000862.
(2) 1,2-Diacyl-sn-glycerol => 1-Acylglycerol. 1,2-Diacyl-sn-glycerol + H2O <=> 1-Acylglycerol + Fatty acid (R02687, EC 3.1.1.3). Catalysed by triacylglycerol lipase: TBXG_000862.
(3) 1-Acylglycerol => Glycerol. 1-Acylglycerol + H2O <=> Glycerol + Fatty acid (R01351, EC 3.1.1.23). Catalysed by acylglycerol lipase: TBXG_000185.

Further reactions
  sn-Glycerol 3-phosphate => 1-Acyl-sn-glycerol 3-phosphate. sn-Glycerol 3-phosphate + Acyl-CoA <=> 1-Acyl-sn-glycerol 3-phosphate + CoA (R00851, EC 2.3.1.15). Catalysed by glycerol-3-phosphate O-acyltransferase: TBXG_001478, TBXG_002408.
  1-Acyl-sn-glycerol 3-phosphate => Phosphatidate. Phosphatidate + CoA <=> 1-Acyl-sn-glycerol 3-phosphate + Acyl-CoA (R02241, EC 2.3.1.51). Catalysed by 1-acyl-sn-glycerol-3-phosphate acyltransferase: TBXG_001782.
  1,2-Diacyl-sn-glycerol => Triacylglycerol. Triacylglycerol + CoA <=> 1,2-Diacyl-sn-glycerol + Acyl-CoA (R02251, EC 2.3.1.20). Catalysed by wax synthase / diacylglycerol O-acyltransferase: TBXG_003154, TBXG_002217, TBXG_003749, TBXG_000871, TBXG_000223, TBXG_001681, TBXG_003755, TBXG_000872, TBXG_003497, TBXG_002535, TBXG_003072, TBXG_001476, TBXG_003400, TBXG_003262; diacylglycerol O-acyltransferase / trehalose O-mycolyltransferase / mycolyltransferase Ag85: TBXG_000130, TBXG_003821, TBXG_002090.
  sn-Glycerol 3-phosphate => Glycerol. sn-Glycerol 3-phosphate + H2O <=> Glycerol + Orthophosphate (R00841, EC 3.1.3.21). Catalysed by glycerol-1-phosphatase: TBXG_002285.
  Glycerol => sn-Glycerol 3-phosphate. ATP + Glycerol <=> ADP + sn-Glycerol 3-phosphate (R00847, EC 2.7.1.30). Catalysed by glycerol kinase: TBXG_003709.
  1,2-Diacyl-sn-glycerol => Phosphatidate. ATP + 1,2-Diacyl-sn-glycerol <=> ADP + Phosphatidate (R02240, EC 2.7.1.107). Catalysed by diacylglycerol kinase (ATP): TBXG_001710.
  D-Glyceraldehyde <=> D-Glycerate. D-Glyceraldehyde + NAD+ + H2O <=> D-Glycerate + NADH + H+ (R01752, EC 1.2.1.3). Catalysed by aldehyde dehydrogenase (NAD+): TBXG_000148, TBXG_000225, TBXG_000776.
  D-Glycerate => 2-Phospho-D-glycerate. D-Glycerate + ATP <=> 2-Phospho-D-glycerate + ADP (R08572, EC 2.7.1.165). Catalysed by glycerate 2-kinase: TBXG_001758.
  Glycerol <=> D-Glyceraldehyde. Glycerol + NADP+ <=> D-Glyceraldehyde + NADPH + H+ (R01041, EC 1.1.1.2). Catalysed by alcohol dehydrogenase (NADP+): TBXG_000914.

The pathway described above: Glycerolipid metabolism - Mycobacterium tuberculosis KZN 605
KEGG pathway mtz00561
Class: Metabolism > Lipid metabolism

Modules complete in this genome
  Acylglycerol degradation (M00098)
